A KEGG organism pathway
Organism: Commensalibacter melissae ESL0284 (Prokaryotes > Bacteria > Alphaproteobacteria > Commensalibacter) (part 2 of 2)
Genes are placed on KEGG's reference pathway by orthology. The organism may not use every step.

Further reactions
L-Glutamate + L-Cysteine => gamma-L-Glutamyl-L-cysteine. ATP + L-Glutamate + L-Cysteine <=> ADP + Orthophosphate + gamma-L-Glutamyl-L-cysteine (R00894, EC 6.3.2.2). Catalysed by glutamate---cysteine ligase: GN303_00180.
trans,trans-Farnesyl diphosphate <=> di-trans,poly-cis-Undecaprenyl diphosphate. trans,trans-Farnesyl diphosphate + 8 Isopentenyl diphosphate <=> di-trans,poly-cis-Undecaprenyl diphosphate + 8 Diphosphate (R06447, EC 2.5.1.31). Catalysed by undecaprenyl diphosphate synthase: GN303_05385.
trans,trans-Farnesyl diphosphate <=> all-trans-Octaprenyl diphosphate. trans,trans-Farnesyl diphosphate + 5 Isopentenyl diphosphate <=> all-trans-Octaprenyl diphosphate + 5 Diphosphate (R09248, EC 2.5.1.90). Catalysed by octaprenyl-diphosphate synthase: GN303_06975.
Acyl-carrier protein + Malonyl-CoA <=> Malonyl-[acyl-carrier protein]. Malonyl-CoA + Acyl-carrier protein <=> CoA + Malonyl-[acyl-carrier protein] (R01626, EC 2.3.1.39). Catalysed by [acyl-carrier-protein] S-malonyltransferase: fabD (GN303_07900).
Acetyl-CoA <=> Malonyl-CoA. ATP + Acetyl-CoA + HCO3- <=> ADP + Orthophosphate + Malonyl-CoA (R00742, EC 6.4.1.2). Catalysed by acetyl-CoA carboxylase, biotin carboxylase subunit: accC (GN303_00330); acetyl-CoA carboxylase carboxyl transferase subunit alpha: GN303_06255; acetyl-CoA carboxylase carboxyl transferase subunit beta: GN303_08560; acetyl-CoA carboxylase biotin carboxyl carrier protein: accB (GN303_00325).
Malonyl-CoA <=> Dodecanoyl-[acyl-carrier protein]. Malonyl-CoA + Acetyl-CoA <=> Dodecanoyl-[acyl-carrier protein] (R11671). Catalysed by 3-oxoacyl-[acyl-carrier protein] reductase: GN303_07895; enoyl-[acyl-carrier protein] reductase I: fabI (GN303_00245); [acyl-carrier-protein] S-malonyltransferase: fabD.
L-Aspartate <=> Oxaloacetate. L-Aspartate + 2-Oxoglutarate <=> Oxaloacetate + L-Glutamate (R00355, EC 2.6.1.1). Catalysed by aspartate aminotransferase: GN303_00830, GN303_00835.
Oxaloacetate <=> Phosphoenolpyruvate. ATP + Oxaloacetate <=> ADP + Phosphoenolpyruvate + CO2 (R00341, EC 4.1.1.49). Catalysed by phosphoenolpyruvate carboxykinase (ATP): GN303_02065.
Phosphoenolpyruvate + Glycerone <=> Pyruvate + Glycerone phosphate (R01012, EC 2.7.1.121). Catalysed by phosphoenolpyruvate---glycerone phosphotransferase subunit DhaK: GN303_00470.
Pyruvate <=> Phosphoenolpyruvate. ATP + Pyruvate <=> ADP + Phosphoenolpyruvate (R00200, EC 2.7.1.40). Catalysed by pyruvate kinase: pyk (GN303_08065).
Pyruvate <=> Acetyl-CoA. Pyruvate + CoA + NAD+ <=> Acetyl-CoA + CO2 + NADH + H+ (R00209, EC 1.2.1.104). Catalysed by dihydrolipoyl dehydrogenase: GN303_08090.
Pyruvate <=> Acetyl-CoA. 2 Reduced ferredoxin + Acetyl-CoA + CO2 + 2 H+ <=> 2 Oxidized ferredoxin + Pyruvate + CoA (R01196, EC 1.2.7.1). Catalysed by pyruvate-ferredoxin/flavodoxin oxidoreductase: nifJ (GN303_00515).
L-Tyrosine <=> 3-(4-Hydroxyphenyl)pyruvate. L-Tyrosine + 2-Oxoglutarate <=> 3-(4-Hydroxyphenyl)pyruvate + L-Glutamate (R00734, EC 2.6.1.1, 2.6.1.9). Catalysed by aspartate aminotransferase: GN303_00830, GN303_00835; histidinol-phosphate aminotransferase: GN303_00485.
Dimethylallyl diphosphate <=> tRNA containing 6-isopentenyladenosine. Dimethylallyl diphosphate + tRNA adenine <=> Diphosphate + tRNA containing 6-isopentenyladenosine (R01122, EC 2.5.1.75). Catalysed by tRNA dimethylallyltransferase: miaA (GN303_03560).
Dimethylallyl diphosphate <=> 1-Hydroxy-2-methyl-2-butenyl 4-diphosphate. Dimethylallyl diphosphate + 2 Oxidized ferredoxin + H2O <=> 1-Hydroxy-2-methyl-2-butenyl 4-diphosphate + 2 Reduced ferredoxin + 2 H+ (R08210, EC 1.17.7.4). Catalysed by 4-hydroxy-3-methylbut-2-en-1-yl diphosphate reductase: ispH.
2-Oxoglutarate <=> Succinyl-CoA. 2-Oxoglutarate + CoA + NAD+ <=> Succinyl-CoA + CO2 + NADH + H+ (R08549, EC 1.2.1.105). Catalysed by 2-oxoglutarate dehydrogenase E1 component: GN303_08100; dihydrolipoyl dehydrogenase: GN303_08090; 2-oxoglutarate dehydrogenase E2 component (dihydrolipoamide succinyltransferase): odhB (GN303_08095).
L-Glutamate <=> 2-Oxoglutarate. 2 L-Glutamate + NADP+ <=> L-Glutamine + 2-Oxoglutarate + NADPH + H+ (R00114, EC 1.4.1.13). Catalysed by glutamate synthase (NADPH) large chain: gltB (GN303_03705); glutamate synthase (NADPH) small chain: GN303_03700.
L-Glutamate <=> L-Glutamyl 5-phosphate. ATP + L-Glutamate <=> ADP + L-Glutamyl 5-phosphate (R00239, EC 2.7.2.11). Catalysed by glutamate 5-kinase: GN303_07080.
L-Glutamate <=> N-Acetyl-L-glutamate. Acetyl-CoA + L-Glutamate <=> CoA + N-Acetyl-L-glutamate (R00259, EC 2.3.1.1). Catalysed by glutamate N-acetyltransferase / amino-acid N-acetyltransferase: argJ (GN303_03175).
N-Acetyl-L-glutamate <=> N-Acetyl-L-glutamate 5-phosphate. ATP + N-Acetyl-L-glutamate <=> ADP + N-Acetyl-L-glutamate 5-phosphate (R02649, EC 2.7.2.8). Catalysed by acetylglutamate kinase: argB (GN303_05300).
Links L-2,4-Diaminobutanoate and 1,3-Diaminopropane. L-2,4-Diaminobutanoate <=> 1,3-Diaminopropane + CO2 (R07650, EC 4.1.1.86). Catalysed by L-2,4-diaminobutyrate decarboxylase: GN303_03415.
Uroporphyrinogen I <=> Coproporphyrinogen I. Uroporphyrinogen I <=> Coproporphyrinogen I + 4 CO2 (R04972, EC 4.1.1.37). Catalysed by uroporphyrinogen decarboxylase: GN303_00100.
Heme <=> Heme O. Heme + H2O + trans,trans-Farnesyl diphosphate <=> Heme O + Diphosphate (R07411, EC 2.5.1.141). Catalysed by heme o synthase: GN303_05740.
Heme O <=> Heme A. Heme O + H2O + 2 Acceptor <=> Heme A + 2 Reduced acceptor (R07412, EC 1.17.99.9). Catalysed by heme a synthase: GN303_00375.
Heme <=> Biliverdin-IX-delta. Heme + 3 Reduced acceptor + 3 Oxygen <=> Biliverdin-IX-delta + CO + Fe2+ + 3 Acceptor + 3 H2O (R11816, EC 1.14.99.58). Catalysed by heme oxygenase (biliverdin-IX-beta and delta-forming): GN303_01565.
3-Phospho-D-glycerate <=> 3-Phospho-D-glyceroyl phosphate. ATP + 3-Phospho-D-glycerate <=> ADP + 3-Phospho-D-glyceroyl phosphate (R01512, EC 2.7.2.3). Catalysed by phosphoglycerate kinase: pgk (GN303_07335).
3-Phospho-D-glycerate <=> 3-Phosphonooxypyruvate. 3-Phospho-D-glycerate + NAD+ <=> 3-Phosphonooxypyruvate + NADH + H+ (R01513, EC 1.1.1.95). Catalysed by D-3-phosphoglycerate dehydrogenase / 2-oxoglutarate reductase: serA (GN303_04545).
L-Serine <=> Pyruvate. L-Serine <=> Pyruvate + Ammonia (R00220, EC 4.3.1.19). Catalysed by threonine dehydratase: GN303_06580.
L-Serine <=> O-Phospho-L-serine. O-Phospho-L-serine + H2O <=> L-Serine + Orthophosphate (R00582, EC 3.1.3.3). Catalysed by phosphoserine phosphatase: serB (GN303_03555).
O-Phospho-L-serine <=> 3-Phosphonooxypyruvate. O-Phospho-L-serine + 2-Oxoglutarate <=> 3-Phosphonooxypyruvate + L-Glutamate (R04173, EC 2.6.1.52). Catalysed by phosphoserine aminotransferase: GN303_01610.
L-Cystathionine <=> L-Homocysteine. L-Cystathionine + H2O <=> L-Homocysteine + Ammonia + Pyruvate (R01286, EC 4.4.1.13). Catalysed by cysteine-S-conjugate beta-lyase: metC (GN303_04555).
L-Homocysteine <=> L-Methionine. 5-Methyltetrahydrofolate + L-Homocysteine <=> Tetrahydrofolate + L-Methionine (R00946, EC 2.1.1.13). Catalysed by 5-methyltetrahydrofolate--homocysteine methyltransferase: metH (GN303_02530).
2-(2'-Methylthio)ethylmalic acid <=> 3-(2'-Methylthio)ethylmalic acid (R08620, EC 4.2.1.170). Catalysed by 3-isopropylmalate/(R)-2-methylmalate dehydratase large subunit: leuC.
2-Oxo-5-methylthiopentanoic acid <=> Homomethionine. 2-Oxo-5-methylthiopentanoic acid + L-Amino acid <=> Homomethionine + 2-Oxo acid (R08622, EC 2.6.1.-). Catalysed by branched-chain amino acid aminotransferase: GN303_04980.
L-Homocysteine <=> L-Methionine. 5-Methyltetrahydropteroyltri-L-glutamate + L-Homocysteine <=> Tetrahydropteroyltri-L-glutamate + L-Methionine (R04405, EC 2.1.1.14). Catalysed by 5-methyltetrahydropteroyltriglutamate--homocysteine methyltransferase: metE (GN303_01745).
2-Phospho-D-glycerate <=> Phosphoenolpyruvate. 2-Phospho-D-glycerate <=> Phosphoenolpyruvate + H2O (R00658, EC 4.2.1.11). Catalysed by enolase 1/2/3: GN303_04700.
2-Phospho-D-glycerate <=> 3-Phospho-D-glycerate (R01518, EC 5.4.2.12). Catalysed by 2,3-bisphosphoglycerate-independent phosphoglycerate mutase: GN303_06595.
Ammonia <=> L-Glutamine. L-Glutamine + H2O <=> L-Glutamate + Ammonia (R00256, EC 3.5.1.2, 6.3.5.5). Catalysed by carbamoyl-phosphate synthase large subunit: carB; carbamoyl-phosphate synthase small subunit: carA; phosphoribosylformylglycinamidine synthase subunit PurQ / glutaminase: purQ (GN303_04595).
L-Proline <=> (S)-1-Pyrroline-5-carboxylate. L-Proline + NAD+ <=> (S)-1-Pyrroline-5-carboxylate + NADH + H+ (R01248, EC 1.5.1.2). Catalysed by pyrroline-5-carboxylate reductase: GN303_01180.
L-Proline <=> (S)-1-Pyrroline-5-carboxylate. L-Proline + NADP+ <=> (S)-1-Pyrroline-5-carboxylate + NADPH + H+ (R01251, EC 1.5.1.2). Catalysed by pyrroline-5-carboxylate reductase: GN303_01180.
L-Proline <=> (S)-1-Pyrroline-5-carboxylate. L-Proline + Quinone <=> (S)-1-Pyrroline-5-carboxylate + Hydroquinone (R01253, EC 1.5.5.2). Catalysed by RHH-type transcriptional regulator, proline utilization regulon repressor / proline dehydrogenase / delta 1-pyrroline-5-carboxylate dehydrogenase: putA (GN303_05060).
ATP + Glycerol <=> ADP + sn-Glycerol 3-phosphate (R00847, EC 2.7.1.30). Catalysed by glycerol kinase: glpK (GN303_08580).
Links Glycerol and Glycerone. Glycerol + NAD+ <=> Glycerone + NADH + H+ (R01034, EC 1.1.1.6). Catalysed by glycerol dehydrogenase: GN303_02780.
ATP + Glycerone <=> ADP + Glycerone phosphate (R01011, EC 2.7.1.29). Catalysed by glycerone kinase: GN303_02865.
CDP-diacylglycerol <=> Phosphatidylserine. CDP-diacylglycerol + L-Serine <=> CMP + Phosphatidylserine (R01800, EC 2.7.8.8). Catalysed by CDP-diacylglycerol---serine O-phosphatidyltransferase: pssA (GN303_06435).
Phosphatidylserine <=> Phosphatidylethanolamine. Phosphatidylserine <=> Phosphatidylethanolamine + CO2 (R02055, EC 4.1.1.65). Catalysed by phosphatidylserine decarboxylase: GN303_06430.
Phosphatidate <=> CDP-diacylglycerol. CTP + Phosphatidate <=> Diphosphate + CDP-diacylglycerol (R01799, EC 2.7.7.41). Catalysed by phosphatidate cytidylyltransferase: GN303_05380.
Phosphatidate <=> 1-Acyl-sn-glycerol 3-phosphate. Phosphatidate + CoA <=> 1-Acyl-sn-glycerol 3-phosphate + Acyl-CoA (R02241, EC 2.3.1.51). Catalysed by 1-acyl-sn-glycerol-3-phosphate acyltransferase: GN303_06415.
Phosphatidylethanolamine <=> Phosphatidyl-N-methylethanolamine. S-Adenosyl-L-methionine + Phosphatidylethanolamine <=> S-Adenosyl-L-homocysteine + Phosphatidyl-N-methylethanolamine (R02056, EC 2.1.1.17). Catalysed by phosphatidylethanolamine/phosphatidyl-N-methylethanolamine N-methyltransferase: GN303_05750.
Phosphatidyl-N-methylethanolamine <=> Phosphatidyl-N-dimethylethanolamine. S-Adenosyl-L-methionine + Phosphatidyl-N-methylethanolamine <=> S-Adenosyl-L-homocysteine + Phosphatidyl-N-dimethylethanolamine (R03424, EC 2.1.1.71). Catalysed by phosphatidylethanolamine/phosphatidyl-N-methylethanolamine N-methyltransferase: GN303_05750.
Phosphatidyl-N-dimethylethanolamine <=> Phosphatidylcholine. S-Adenosyl-L-methionine + Phosphatidyl-N-dimethylethanolamine <=> S-Adenosyl-L-homocysteine + Phosphatidylcholine (R01320, EC 2.1.1.71). Catalysed by phosphatidylethanolamine/phosphatidyl-N-methylethanolamine N-methyltransferase: GN303_05750.
ADP <=> ATP. ATP + NDP <=> ADP + Nucleoside triphosphate (R00331, EC 2.7.4.6). Catalysed by nucleoside-diphosphate kinase: GN303_05480.
L-Glutamate 5-semialdehyde <=> L-Glutamyl 5-phosphate. L-Glutamate 5-semialdehyde + Orthophosphate + NADP+ <=> L-Glutamyl 5-phosphate + NADPH + H+ (R03313, EC 1.2.1.41). Catalysed by glutamate-5-semialdehyde dehydrogenase: GN303_01265.
N-Acetyl-L-glutamate 5-semialdehyde <=> N-Acetyl-L-glutamate 5-phosphate. N-Acetyl-L-glutamate 5-semialdehyde + Orthophosphate + NADP+ <=> N-Acetyl-L-glutamate 5-phosphate + NADPH + H+ (R03443, EC 1.2.1.38). Catalysed by N-acetyl-gamma-glutamyl-phosphate reductase: argC (GN303_01590).
S-Adenosylmethioninamine + Putrescine <=> Spermidine. S-Adenosylmethioninamine + Putrescine <=> 5'-Methylthioadenosine + Spermidine (R01920, EC 2.5.1.16). Catalysed by spermidine synthase: speE (GN303_07540).
sn-Glycerol 3-phosphate <=> Glycerone phosphate. sn-Glycerol 3-phosphate + NAD+ <=> Glycerone phosphate + NADH + H+ (R00842, EC 1.1.1.94). Catalysed by glycerol-3-phosphate dehydrogenase (NAD(P)+): GN303_05685.
sn-Glycerol 3-phosphate <=> Glycerone phosphate. sn-Glycerol 3-phosphate + NADP+ <=> Glycerone phosphate + NADPH + H+ (R00844, EC 1.1.1.94). Catalysed by glycerol-3-phosphate dehydrogenase (NAD(P)+): GN303_05685.
sn-Glycerol 3-phosphate <=> Glycerone phosphate. sn-Glycerol 3-phosphate + FAD <=> Glycerone phosphate + FADH2 (R00848, EC 1.1.5.3). Catalysed by glycerol-3-phosphate dehydrogenase: GN303_08570.
sn-Glycerol 3-phosphate <=> 1-Acyl-sn-glycerol 3-phosphate. Acyl phosphate + sn-Glycerol 3-phosphate <=> 1-Acyl-sn-glycerol 3-phosphate + Orthophosphate (R12241, EC 2.3.1.275). Catalysed by acyl phosphate:glycerol-3-phosphate acyltransferase: plsY (GN303_05995).
D-Ribulose 5-phosphate <=> D-Xylulose 5-phosphate (R01529, EC 5.1.3.1). Catalysed by ribulose-phosphate 3-epimerase: GN303_01785.
2-Polyprenyl-6-methoxy-1,4-benzoquinone <=> 2-Polyprenyl-3-methyl-6-methoxy-1,4-benzoquinone. 2-Polyprenyl-6-methoxy-1,4-benzoquinone + S-Adenosyl-L-methionine <=> 2-Polyprenyl-3-methyl-6-methoxy-1,4-benzoquinone + S-Adenosyl-L-homocysteine (R08774). Catalysed by demethylmenaquinone methyltransferase / 2-methoxy-6-polyprenyl-1,4-benzoquinol methylase: GN303_04375.
D-Fructose 1,6-bisphosphate <=> Glycerone phosphate + D-Glyceraldehyde 3-phosphate (R01068, EC 4.1.2.13). Catalysed by fructose-bisphosphate aldolase, class I: GN303_03330.
D-Glyceraldehyde 3-phosphate <=> Glycerone phosphate (R01015, EC 5.3.1.1). Catalysed by triosephosphate isomerase (TIM): GN303_04675.
D-Glyceraldehyde 3-phosphate <=> 3-Phospho-D-glyceroyl phosphate. D-Glyceraldehyde 3-phosphate + Orthophosphate + NAD+ <=> 3-Phospho-D-glyceroyl phosphate + NADH + H+ (R01061, EC 1.2.1.12). Catalysed by glyceraldehyde 3-phosphate dehydrogenase (phosphorylating): gap (GN303_07330).
D-Glyceraldehyde 3-phosphate + D-Fructose 6-phosphate <=> D-Erythrose 4-phosphate + D-Xylulose 5-phosphate. D-Fructose 6-phosphate + D-Glyceraldehyde 3-phosphate <=> D-Erythrose 4-phosphate + D-Xylulose 5-phosphate (R01067, EC 2.2.1.1). Catalysed by transketolase: tkt (GN303_00495).
D-Glyceraldehyde 3-phosphate + Sedoheptulose 7-phosphate <=> D-Xylulose 5-phosphate + D-Ribose 5-phosphate. Sedoheptulose 7-phosphate + D-Glyceraldehyde 3-phosphate <=> D-Ribose 5-phosphate + D-Xylulose 5-phosphate (R01641, EC 2.2.1.1). Catalysed by transketolase: tkt.
D-Ribose 5-phosphate <=> 5-Phospho-alpha-D-ribose 1-diphosphate. ATP + D-Ribose 5-phosphate <=> AMP + 5-Phospho-alpha-D-ribose 1-diphosphate (R01049, EC 2.7.6.1). Catalysed by ribose-phosphate pyrophosphokinase: prs (GN303_01230).
D-Ribose 5-phosphate <=> D-Ribulose 5-phosphate (R01056, EC 5.3.1.6). Catalysed by ribose 5-phosphate isomerase A: rpiA (GN303_00530); ribose 5-phosphate isomerase B: rpiB (GN303_00450).
D-Glyceraldehyde 3-phosphate + Sedoheptulose 7-phosphate <=> D-Erythrose 4-phosphate + D-Fructose 6-phosphate. Sedoheptulose 7-phosphate + D-Glyceraldehyde 3-phosphate <=> D-Erythrose 4-phosphate + D-Fructose 6-phosphate (R08575, EC 2.2.1.2). Catalysed by transaldolase / glucose-6-phosphate isomerase: GN303_00500.
D-Fructose 6-phosphate <=> D-Fructose 1,6-bisphosphate. D-Fructose 1,6-bisphosphate + H2O <=> D-Fructose 6-phosphate + Orthophosphate (R00762, EC 3.1.3.11). Catalysed by fructose-1,6-bisphosphatase II / sedoheptulose-1,7-bisphosphatase: glpX (GN303_01110).
2-Oxoadipate <=> Glutaryl-CoA. 2-Oxoadipate + CoA + NAD+ <=> Glutaryl-CoA + CO2 + NADH + H+ (R01933, EC 1.2.1.-). Catalysed by dihydrolipoyl dehydrogenase: GN303_08090; 2-oxoglutarate dehydrogenase E2 component (dihydrolipoamide succinyltransferase): odhB.
Indole <=> L-Tryptophan. L-Serine + Indole <=> L-Tryptophan + H2O (R00674, EC 4.2.1.20). Catalysed by tryptophan synthase alpha chain: GN303_08555; tryptophan synthase beta chain: trpB.
S-Adenosyl-L-methionine <=> S-Adenosylmethioninamine. S-Adenosyl-L-methionine + H+ <=> S-Adenosylmethioninamine + CO2 (R00178, EC 4.1.1.50). Catalysed by S-adenosylmethionine decarboxylase: speD (GN303_07545).
L-Arginine <=> Urea + L-Ornithine. L-Arginine + H2O <=> L-Ornithine + Urea (R00551, EC 3.5.3.1). Catalysed by arginase: GN303_01190.
Prephenate <=> 3-(4-Hydroxyphenyl)pyruvate. Prephenate + NAD+ <=> 3-(4-Hydroxyphenyl)pyruvate + CO2 + NADH + H+ (R01728, EC 1.3.1.12). Catalysed by cyclohexadieny/prephenate dehydrogenase: GN303_08055.
Isocitrate <=> 2-Oxoglutarate. Isocitrate + NAD+ <=> 2-Oxoglutarate + CO2 + NADH + H+ (R00709, EC 1.1.1.41). Catalysed by isocitrate dehydrogenase (NAD+): GN303_04880.
(S)-Malate <=> Oxaloacetate. (S)-Malate + Quinone <=> Oxaloacetate + Hydroquinone (R00361, EC 1.1.5.4). Catalysed by malate dehydrogenase (quinone): mqo (GN303_03480).
(S)-Malate <=> Fumarate. (S)-Malate <=> Fumarate + H2O (R01082, EC 4.2.1.2). Catalysed by fumarate hydratase, class II: fumC (GN303_06045).
alpha-D-Glucose 6-phosphate <=> beta-D-Glucose 6-phosphate (R02739, EC 5.1.3.15, 5.3.1.9). Catalysed by glucose-6-phosphate 1-epimerase: GN303_01150; transaldolase / glucose-6-phosphate isomerase: GN303_00500.
beta-D-Glucose 6-phosphate <=> D-Glucono-1,5-lactone 6-phosphate. beta-D-Glucose 6-phosphate + NADP+ <=> D-Glucono-1,5-lactone 6-phosphate + NADPH + H+ (R02736, EC 1.1.1.363, 1.1.1.49). Catalysed by glucose-6-phosphate 1-dehydrogenase: zwf (GN303_07095).
D-Glucono-1,5-lactone 6-phosphate <=> 6-Phospho-D-gluconate. D-Glucono-1,5-lactone 6-phosphate + H2O <=> 6-Phospho-D-gluconate (R02035, EC 3.1.1.31). Catalysed by 6-phosphogluconolactonase: pgl (GN303_00525).
6-Phospho-D-gluconate <=> D-Ribulose 5-phosphate. 6-Phospho-D-gluconate + NADP+ <=> D-Ribulose 5-phosphate + CO2 + NADPH + H+ (R01528, EC 1.1.1.44). Catalysed by 6-phosphogluconate dehydrogenase: gnd (GN303_00505).
6-Phospho-D-gluconate <=> D-Ribulose 5-phosphate. 6-Phospho-D-gluconate + NAD+ <=> D-Ribulose 5-phosphate + CO2 + NADH + H+ (R10221, EC 1.1.1.343). Catalysed by 6-phosphogluconate dehydrogenase: gnd.
beta-D-Glucose 6-phosphate <=> D-Glucono-1,5-lactone 6-phosphate. beta-D-Glucose 6-phosphate + NAD+ <=> D-Glucono-1,5-lactone 6-phosphate + NADH + H+ (R10907, EC 1.1.1.363). Catalysed by glucose-6-phosphate 1-dehydrogenase: zwf.
alpha-D-Glucose 6-phosphate <=> beta-D-Fructose 6-phosphate (R02740, EC 5.3.1.9). Catalysed by transaldolase / glucose-6-phosphate isomerase: GN303_00500.
alpha-D-Glucose 6-phosphate <=> D-Fructose 6-phosphate (R13199, EC 5.3.1.9). Catalysed by transaldolase / glucose-6-phosphate isomerase: GN303_00500.
D-Glucose 6-phosphate <=> D-Glucose. ATP + D-Glucose <=> ADP + D-Glucose 6-phosphate (R00299, EC 2.7.1.2). Catalysed by glucokinase: glk (GN303_01430).
D-Gluconic acid <=> 6-Phospho-D-gluconate. ATP + D-Gluconic acid <=> ADP + 6-Phospho-D-gluconate (R01737, EC 2.7.1.12). Catalysed by gluconokinase: GN303_00535.
D-Glucose 6-phosphate <=> D-Fructose 6-phosphate (R00771, EC 5.3.1.9). Catalysed by transaldolase / glucose-6-phosphate isomerase: GN303_00500.
1D-myo-Inositol 3-phosphate <=> myo-Inositol. 1D-myo-Inositol 3-phosphate + H2O <=> myo-Inositol + Orthophosphate (R01187, EC 3.1.3.25). Catalysed by myo-inositol-1(or 4)-monophosphatase: GN303_03290, GN303_07870.
myo-Inositol <=> 2,4,6/3,5-Pentahydroxycyclohexanone. myo-Inositol + NAD+ <=> 2,4,6/3,5-Pentahydroxycyclohexanone + NADH + H+ (R01183, EC 1.1.1.18). Catalysed by myo-inositol 2-dehydrogenase / D-chiro-inositol 1-dehydrogenase: GN303_00440.
L-Homoserine <=> O-Succinyl-L-homoserine. Succinyl-CoA + L-Homoserine <=> CoA + O-Succinyl-L-homoserine (R01777, EC 2.3.1.46). Catalysed by homoserine O-acetyltransferase/O-succinyltransferase: GN303_00300.
Succinate <=> Fumarate. Quinone + Succinate <=> Hydroquinone + Fumarate (R02164, EC 1.3.5.1). Catalysed by succinate dehydrogenase flavoprotein subunit: GN303_08125; succinate dehydrogenase cytochrome b subunit: sdhC (GN303_08115); succinate dehydrogenase membrane anchor subunit: sdhD (GN303_08120).
Succinate <=> Succinyl-CoA. Succinyl-CoA + Acetate <=> Acetyl-CoA + Succinate (R10343, EC 2.8.3.18). Catalysed by succinyl-CoA:acetate CoA-transferase: GN303_06940.
L-Threonine <=> 2-Oxobutanoate. L-Threonine <=> 2-Oxobutanoate + Ammonia (R00996, EC 4.3.1.19). Catalysed by threonine dehydratase: GN303_06580.
Fe-coproporphyrin III <=> Coproporphyrin III. Fe-coproporphyrin III + 2 H+ <=> Coproporphyrin III + Fe2+ (R11329, EC 4.99.1.9). Catalysed by protoporphyrin/coproporphyrin ferrochelatase: GN303_02445.
Aminofructose 6-phosphate <=> Iminoerythrose 4-phosphate. Aminofructose 6-phosphate + D-Ribose 5-phosphate <=> Iminoerythrose 4-phosphate + Sedoheptulose 7-phosphate (R06590, EC 2.2.1.1). Catalysed by transketolase: tkt.
AMP <=> ADP. ATP + AMP <=> 2 ADP (R00127, EC 2.7.4.3). Catalysed by adenylate kinase: GN303_06705.
IMP <=> 1-(5'-Phosphoribosyl)-5-formamido-4-imidazolecarboxamide. IMP + H2O <=> 1-(5'-Phosphoribosyl)-5-formamido-4-imidazolecarboxamide (R01127, EC 3.5.4.10). Catalysed by phosphoribosylaminoimidazolecarboxamide formyltransferase / IMP cyclohydrolase: purH (GN303_08700).
IMP <=> Xanthosine 5'-phosphate. IMP + NAD+ + H2O <=> Xanthosine 5'-phosphate + NADH + H+ (R01130, EC 1.1.1.205). Catalysed by IMP dehydrogenase: guaB (GN303_04770).
Xanthosine 5'-phosphate <=> Xanthine. Xanthosine 5'-phosphate + Diphosphate <=> Xanthine + 5-Phospho-alpha-D-ribose 1-diphosphate (R02142, EC 2.4.2.22). Catalysed by xanthine phosphoribosyltransferase: GN303_05035.
Xanthosine 5'-phosphate <=> Xanthosine. Xanthosine 5'-phosphate + H2O <=> Xanthosine + Orthophosphate (R02719, EC 3.1.3.5). Catalysed by 5'/3'-nucleotidase: surE (GN303_04265).
L-Asparagine <=> L-Aspartate. L-Asparagine + H2O <=> L-Aspartate + Ammonia (R00485, EC 3.5.1.1). Catalysed by L-asparaginase: GN303_02795.
Sulfate <=> Adenylyl sulfate. ATP + Sulfate <=> Diphosphate + Adenylyl sulfate (R00529, EC 2.7.7.4). Catalysed by sulfate adenylyltransferase subunit 1: GN303_00585; sulfate adenylyltransferase subunit 2: cysD (GN303_00590).
L-Asparagine <=> L-Aspartate. ATP + L-Aspartate + L-Glutamine + H2O <=> AMP + Diphosphate + L-Asparagine + L-Glutamate (R00578, EC 6.3.5.4). Catalysed by asparagine synthase (glutamine-hydrolysing): asnB (GN303_03750).
Ethanol <=> Acetaldehyde. Ethanol + NAD+ <=> Acetaldehyde + NADH + H+ (R00754, EC 1.1.1.1). Catalysed by S-(hydroxymethyl)glutathione dehydrogenase / alcohol dehydrogenase: GN303_00555; alcohol dehydrogenase: yiaY (GN303_07225).
5-Phosphoribosylamine <=> 5-Phospho-alpha-D-ribose 1-diphosphate. 5-Phosphoribosylamine + Diphosphate + L-Glutamate <=> L-Glutamine + 5-Phospho-alpha-D-ribose 1-diphosphate + H2O (R01072, EC 2.4.2.14). Catalysed by amidophosphoribosyltransferase: GN303_02505.
L-Leucine <=> 4-Methyl-2-oxopentanoate. L-Leucine + 2-Oxoglutarate <=> 4-Methyl-2-oxopentanoate + L-Glutamate (R01090, EC 2.6.1.42). Catalysed by branched-chain amino acid aminotransferase: GN303_04980.
alpha-D-Glucose <=> beta-D-Glucose (R01602, EC 5.1.3.3). Catalysed by aldose 1-epimerase: GN303_05770.
beta-D-Glucose <=> beta-D-Glucose 6-phosphate. ATP + beta-D-Glucose <=> ADP + beta-D-Glucose 6-phosphate (R01600, EC 2.7.1.2). Catalysed by glucokinase: glk.
Apo-[acyl-carrier protein] <=> Acyl-carrier protein. CoA + Apo-[acyl-carrier protein] <=> Adenosine 3',5'-bisphosphate + Acyl-carrier protein (R01625, EC 2.7.8.7). Catalysed by holo-[acyl-carrier protein] synthase: GN303_05415.
alpha-D-Glucose <=> alpha-D-Glucose 6-phosphate. ATP + alpha-D-Glucose <=> ADP + alpha-D-Glucose 6-phosphate (R01786, EC 2.7.1.2). Catalysed by glucokinase: glk.
N-Acetylornithine <=> N-Acetyl-L-glutamate 5-semialdehyde. N-Acetylornithine + 2-Oxoglutarate <=> N-Acetyl-L-glutamate 5-semialdehyde + L-Glutamate (R02283, EC 2.6.1.11). Catalysed by acetylornithine/N-succinyldiaminopimelate aminotransferase: GN303_06095.
5-Phosphoribosylamine <=> 5'-Phosphoribosylglycinamide. ATP + 5-Phosphoribosylamine + Glycine <=> ADP + Orthophosphate + 5'-Phosphoribosylglycinamide (R04144, EC 6.3.4.13). Catalysed by phosphoribosylamine---glycine ligase: purD (GN303_08200).
5'-Phosphoribosylglycinamide <=> 5'-Phosphoribosyl-N-formylglycinamide. 10-Formyltetrahydrofolate + 5'-Phosphoribosylglycinamide <=> Tetrahydrofolate + 5'-Phosphoribosyl-N-formylglycinamide (R04325, EC 2.1.2.2). Catalysed by phosphoribosylglycinamide formyltransferase 1: GN303_05475.
5'-Phosphoribosyl-N-formylglycinamide <=> 2-(Formamido)-N1-(5'-phosphoribosyl)acetamidine. ATP + 5'-Phosphoribosyl-N-formylglycinamide + L-Glutamine + H2O <=> ADP + Orthophosphate + 2-(Formamido)-N1-(5'-phosphoribosyl)acetamidine + L-Glutamate (R04463, EC 6.3.5.3). Catalysed by phosphoribosylformylglycinamidine synthase subunit PurS: purS (GN303_04605); phosphoribosylformylglycinamidine synthase subunit PurQ / glutaminase: purQ; phosphoribosylformylglycinamidine synthase subunit PurL: purL (GN303_04590).
2-(Formamido)-N1-(5'-phosphoribosyl)acetamidine <=> Aminoimidazole ribotide. ATP + 2-(Formamido)-N1-(5'-phosphoribosyl)acetamidine <=> ADP + Orthophosphate + Aminoimidazole ribotide (R04208, EC 6.3.3.1). Catalysed by phosphoribosylformylglycinamidine cyclo-ligase: GN303_05470.
Aminoimidazole ribotide <=> 5-Carboxyamino-1-(5-phospho-D-ribosyl)imidazole. ATP + Aminoimidazole ribotide + HCO3- <=> ADP + Orthophosphate + 5-Carboxyamino-1-(5-phospho-D-ribosyl)imidazole (R07404, EC 6.3.4.18). Catalysed by 5-(carboxyamino)imidazole ribonucleotide synthase: GN303_05190.
5-Carboxyamino-1-(5-phospho-D-ribosyl)imidazole <=> 1-(5-Phospho-D-ribosyl)-5-amino-4-imidazolecarboxylate (R07405, EC 5.4.99.18). Catalysed by 5-(carboxyamino)imidazole ribonucleotide mutase: purE (GN303_05185).
1-(5-Phospho-D-ribosyl)-5-amino-4-imidazolecarboxylate <=> 1-(5'-Phosphoribosyl)-5-amino-4-(N-succinocarboxamide)-imidazole. ATP + 1-(5-Phospho-D-ribosyl)-5-amino-4-imidazolecarboxylate + L-Aspartate <=> ADP + Orthophosphate + 1-(5'-Phosphoribosyl)-5-amino-4-(N-succinocarboxamide)-imidazole (R04591, EC 6.3.2.6). Catalysed by phosphoribosylaminoimidazole-succinocarboxamide synthase: GN303_04610.
1-(5'-Phosphoribosyl)-5-amino-4-(N-succinocarboxamide)-imidazole <=> 1-(5'-Phosphoribosyl)-5-amino-4-imidazolecarboxamide. 1-(5'-Phosphoribosyl)-5-amino-4-(N-succinocarboxamide)-imidazole <=> Fumarate + 1-(5'-Phosphoribosyl)-5-amino-4-imidazolecarboxamide (R04559, EC 4.3.2.2). Catalysed by adenylosuccinate lyase: GN303_04615.
1-(5'-Phosphoribosyl)-5-amino-4-imidazolecarboxamide <=> 1-(5'-Phosphoribosyl)-5-formamido-4-imidazolecarboxamide. 10-Formyltetrahydrofolate + 1-(5'-Phosphoribosyl)-5-amino-4-imidazolecarboxamide <=> Tetrahydrofolate + 1-(5'-Phosphoribosyl)-5-formamido-4-imidazolecarboxamide (R04560, EC 2.1.2.3). Catalysed by phosphoribosylaminoimidazolecarboxamide formyltransferase / IMP cyclohydrolase: purH.
2-Octaprenyl-6-methoxy-1,4-benzoquinone <=> 2-Octaprenyl-3-methyl-6-methoxy-1,4-benzoquinone. 2-Octaprenyl-6-methoxy-1,4-benzoquinone + S-Adenosyl-L-methionine <=> 2-Octaprenyl-3-methyl-6-methoxy-1,4-benzoquinone + S-Adenosyl-L-homocysteine (R04990). Catalysed by demethylmenaquinone methyltransferase / 2-methoxy-6-polyprenyl-1,4-benzoquinol methylase: GN303_04375.
2-Octaprenyl-3-methyl-5-hydroxy-6-methoxy-1,4-benzoquinone <=> Ubiquinone-8. 2-Octaprenyl-3-methyl-5-hydroxy-6-methoxy-1,4-benzoquinone + S-Adenosyl-L-methionine <=> Ubiquinone-8 + S-Adenosyl-L-homocysteine (R05614, EC 2.1.1.64). Catalysed by 2-polyprenyl-6-hydroxyphenyl methylase / 3-demethylubiquinone-9 3-methyltransferase: ubiG.
Diplopterol <=> Squalene. Squalene + H2O <=> Diplopterol (R07323, EC 4.2.1.129). Catalysed by squalene-hopene/tetraprenyl-beta-curcumene cyclase: shc (GN303_08020).
UDP-glucose <=> D-Glucose 1-phosphate. UTP + D-Glucose 1-phosphate <=> Diphosphate + UDP-glucose (R00289, EC 2.7.7.9). Catalysed by UTP--glucose-1-phosphate uridylyltransferase: galU (GN303_00880).
D-Fructose <=> D-Fructose 6-phosphate. ATP + D-Fructose <=> ADP + D-Fructose 6-phosphate (R00760, EC 2.7.1.4). Catalysed by fructokinase: GN303_03095.
Sucrose <=> D-Fructose. Sucrose + H2O <=> D-Fructose + D-Glucose (R00801, EC 3.2.1.26). Catalysed by beta-fructofuranosidase: GN303_02060.
Prephytoene diphosphate <=> all-trans-Phytoene + Diphosphate (R07270, EC 2.5.1.32). Catalysed by 15-cis-phytoene synthase: GN303_01515.
Enzyme N6-(dihydrolipoyl)lysine + NAD+ <=> Enzyme N6-(lipoyl)lysine + NADH + H+ (R07618, EC 1.8.1.4). Catalysed by dihydrolipoyl dehydrogenase: GN303_08090.

Other genes on the map
GN303_03465: pyruvate decarboxylase [K01568; EC 4.1.1.1]
plsX (GN303_03860): phosphate acyltransferase PlsX [K03621; EC 2.3.1.274]

This pathway is Biosynthesis of secondary metabolites - Commensalibacter melissae ESL0284.
KEGG pathway comm01110

Modules complete in this genome
Valine/isoleucine biosynthesis, pyruvate => valine / 2-oxobutanoate => isoleucine (M00019)
Cysteine biosynthesis, serine => cysteine (M00021)
Shikimate pathway, phosphoenolpyruvate + erythrose-4P => chorismate (M00022)
Tryptophan biosynthesis, chorismate => tryptophan (M00023)
Threonine biosynthesis, aspartate => homoserine => threonine (M00018)
Leucine biosynthesis, 2-oxoisovalerate => 2-oxoisocaproate (M00432)
dTDP-L-Rha biosynthesis, Glc-1P => dTDP-L-Rha (M00793)

Related pathways
Glycolysis / Gluconeogenesis; Citrate cycle (TCA cycle); Pentose phosphate pathway; Ascorbate and aldarate metabolism; Ubiquinone and other terpenoid-quinone biosynthesis; Arginine biosynthesis; Purine metabolism; Alanine, aspartate and glutamate metabolism; Glycine, serine and threonine metabolism; Monobactam biosynthesis; Cysteine and methionine metabolism; Valine, leucine and isoleucine degradation; Valine, leucine and isoleucine biosynthesis; Lysine biosynthesis; Carbapenem biosynthesis; Histidine metabolism; Tryptophan metabolism; Phenylalanine, tyrosine and tryptophan biosynthesis; Novobiocin biosynthesis; Cyanoamino acid metabolism; Starch and sucrose metabolism; Streptomycin biosynthesis; Polyketide sugar unit biosynthesis; Acarbose and validamycin biosynthesis; Glycerophospholipid metabolism; Glyoxylate and dicarboxylate metabolism; Butanoate metabolism; Riboflavin metabolism; Pantothenate and CoA biosynthesis; Porphyrin metabolism; Terpenoid backbone biosynthesis; Carotenoid biosynthesis; Sesquiterpenoid and triterpenoid biosynthesis; Biosynthesis of various plant secondary metabolites
